726.440 (emmamglass/PATHGENN): Benzoate degradation
Organism: Haemophilus haemolyticus
4 reactions and 4 genes.
The model file names no subsystems; reactions are grouped by the subsystem or pathway that their identifiers have in BiGG, VMH, KEGG or MetaCyc, so a group may be only a fragment of its pathway.
Identifiers like dsf:UWK_01419 are KEGG genes, often of other species, which seem to stand in for this genome's matching genes.

- 4-Carboxymuconolactone + H+ → 3-oxoadipate-enol-lactone + CO2 in the cytosol. 4-Carboxymuconolactone carboxy-lyase (EC 4.1.1.44), encoded by dsf:UWK_01419 or hyf:DTO96_101387.
- 2-Hydroxymuconate ⇌ 4-Oxalocrotonate in the cytosol. 4-oxalocrotonate tautomerase (EC 5.3.2.-, 5.3.2.6), encoded by byi:BYI23_B008580.
- Parapyruvate ⇌ 2 Pyruvate in the cytosol. 4-Hydroxy-4-Methyl-2-Oxoglutarate Pyruvate-Lyase (Pyruvate-Forming) (EC 4.1.3.17), encoded by nml:Namu_3330.
- 4-Carboxy-4-hydroxy-2-oxoadipate ⇌ Pyruvate + Oxaloacetate in the cytosol. 4-Carboxy-4-Hydroxy-2-Oxoadipate Oxaloacetate-Lyase (Pyruvate-Forming) (EC 4.1.3.17), encoded by nml:Namu_3330.